One subsystem of Path2Models BMID000000141010, a genome-scale metabolic model of Chlamydophila pneumoniae J138: 43 reactions and 10 genes.
The model assigns no subsystems; reactions are grouped by the KEGG pathway of their KEGG reaction, so a group may be only a fragment of its pathway. Arrows are two-way because the pipeline did not curate directions.

1. R07765, EC 1.3.1.93
   H(+) + NADH(2-) + (2E)-Octadecenoyl-[acp] <=> Octadecanoyl-[acyl-carrier protein] + NAD(+)  (intracellular)
   Genes: CPj0406
   KEGG R07765

2. Hexadecanoyl-[acyl-carrier protein]:malonyl-CoA C-acyltransferase(decarboxylating, oxoacyl- and enoyl-reducing), EC 1.3.1.9, 2.3.1.86
   H(+) + NADH(2-) + trans-Hexadec-2-enoyl-[acp] <=> NAD(+) + palmitoyl-[acyl-carrier protein]  (intracellular)
   Genes: CPj0406
   KEGG R04969

3. R07762, EC 2.3.1.179, 2.3.1.199, 2.3.1.41
   CO(2) + 3-Oxostearoyl-[acp] + holo-[acyl-carrier protein] <=> carboxyacetyl-[acyl-carrier protein] + palmitoyl-[acyl-carrier protein]  (intracellular)
   Genes: CPj0916
   KEGG R07762

4. Hexadecanoyl-[acyl-carrier protein:malonyl-CoA C-acyltransferase(decarboxylating, oxoacyl- and enoyl-reducing and thioester-hydrolysing), EC 1.3.1.10, 2.3.1.85
   H(+) + trans-Hexadec-2-enoyl-[acp] + NADPH <=> NADP(+) + palmitoyl-[acyl-carrier protein]  (intracellular)
   Genes: CPj0406
   KEGG R04970

5. R07763, EC 1.1.1.100
   H(+) + 3-Oxostearoyl-[acp] + NADPH <=> 3-Hydroxyoctadecanoyl-[acp] + NADP(+)  (intracellular)
   Genes: CPj0296
   KEGG R07763

6. R07764, EC 4.2.1.134
   H2O + (2E)-Octadecenoyl-[acp] <=> 3-Hydroxyoctadecanoyl-[acp]  (intracellular)
   Genes: CPj0651
   KEGG R07764

7. (3R)-3-Hydroxypalmitoyl-[acyl-carrier-protein]:NADP+ oxidoreductase, EC 1.1.1.100, 2.3.1.85, 2.3.1.86
   H(+) + 3-oxopalmitoyl-[acyl-carrier protein] + NADPH <=> (3R)-3-Hydroxypalmitoyl-[acyl-carrier protein] + NADP(+)  (intracellular)
   Genes: CPj0296
   KEGG R04543

8. (3R)-3-Hydroxypalmitoyl-[acyl-carrier-protein] hydro-lyase, EC 2.3.1.85, 2.3.1.86, 4.2.1.59, 4.2.1.61
   H2O + trans-Hexadec-2-enoyl-[acp] <=> (3R)-3-Hydroxypalmitoyl-[acyl-carrier protein]  (intracellular)
   Genes: CPj0651
   KEGG R04544

9. (3R)-3-Hydroxytetradecanoyl-[acyl-carrier-protein]:NADP+ oxidoreductase, EC 1.1.1.100, 2.3.1.85, 2.3.1.86
   H(+) + 3-Oxotetradecanoyl-[acp] + NADPH <=> (3R)-3-Hydroxytetradecanoyl-[acyl-carrier protein] + NADP(+)  (intracellular)
   Genes: CPj0296
   KEGG R04566

10. (3R)-3-Hydroxypalmitoyl-[acyl-carrier-protein] hydro-lyase, EC 2.3.1.85, 2.3.1.86, 4.2.1.59, 4.2.1.61
   H2O + trans-Tetradec-2-enoyl-[acp] <=> (3R)-3-Hydroxytetradecanoyl-[acyl-carrier protein]  (intracellular)
   Genes: CPj0651
   KEGG R04568

11. (3R)-3-Hydroxydodecanoyl-[acyl-carrier-protein]:NADP+ oxidoreductase, EC 1.1.1.100, 2.3.1.85, 2.3.1.86
   H(+) + 3-Oxododecanoyl-[acp] + NADPH <=> (R)-3-Hydroxydodecanoyl-[acp] + NADP(+)  (intracellular)
   Genes: CPj0296
   KEGG R04964

12. (3R)-3-Hydroxybutanoyl-[acyl-carrier-protein] hydro-lyase, EC 2.3.1.85, 2.3.1.86, 4.2.1.58, 4.2.1.59, 4.2.1.60, 4.2.1.61
   H2O + trans-Dodec-2-enoyl-[acp] <=> (R)-3-Hydroxydodecanoyl-[acp]  (intracellular)
   Genes: CPj0651
   KEGG R04965

13. (3R)-3-Hydroxydecanoyl-[acyl-carrier-protein]:NADP+ oxidoreductase, EC 1.1.1.100, 2.3.1.85, 2.3.1.86
   H(+) + 3-Oxodecanoyl-[acp] + NADPH <=> (3R)-3-Hydroxydecanoyl-[acyl-carrier protein] + NADP(+)  (intracellular)
   Genes: CPj0296
   KEGG R04534

14. (3R)-3-Hydroxybutanoyl-[acyl-carrier-protein] hydro-lyase, EC 2.3.1.85, 2.3.1.86, 4.2.1.58, 4.2.1.59, 4.2.1.60, 4.2.1.61
   H2O + trans-Dec-2-enoyl-[acp] <=> (3R)-3-Hydroxydecanoyl-[acyl-carrier protein]  (intracellular)
   Genes: CPj0651
   KEGG R04535

15. (3R)-3-Hydroxyoctanoyl-[acyl-carrier-protein]:NADP+ oxidoreductase, EC 1.1.1.100, 2.3.1.85, 2.3.1.86
   H(+) + 3-Oxooctanoyl-[acp] + NADPH <=> (3R)-3-Hydroxyoctanoyl-[acyl-carrier protein] + NADP(+)  (intracellular)
   Genes: CPj0296
   KEGG R04536

16. (3R)-3-Hydroxybutanoyl-[acyl-carrier-protein] hydro-lyase, EC 2.3.1.85, 2.3.1.86, 4.2.1.58, 4.2.1.59, 4.2.1.61
   H2O + trans-Oct-2-enoyl-[acp] <=> (3R)-3-Hydroxyoctanoyl-[acyl-carrier protein]  (intracellular)
   Genes: CPj0651
   KEGG R04537

17. (3R)-3-Hydroxyhexanoyl-[acyl-carrier-protein]:NADP+ oxidoreductase, EC 1.1.1.100, 2.3.1.85, 2.3.1.86
   H(+) + 3-Oxohexanoyl-[acp] + NADPH <=> (R)-3-Hydroxyhexanoyl-[acp] + NADP(+)  (intracellular)
   Genes: CPj0296
   KEGG R04953

18. (3R)-3-Hydroxybutanoyl-[acyl-carrier-protein] hydro-lyase, EC 2.3.1.85, 2.3.1.86, 4.2.1.58, 4.2.1.59
   H2O + trans-Hex-2-enoyl-[acp] <=> (R)-3-Hydroxyhexanoyl-[acp]  (intracellular)
   Genes: CPj0651
   KEGG R04954

19. (3R)-3-Hydroxybutanoyl-[acyl-carrier protein]:NADP+ oxidoreductase, EC 1.1.1.100, 2.3.1.85, 2.3.1.86
   H(+) + acetoacetyl-[acyl-carrier protein] + NADPH <=> NADP(+) + (3R)-3-Hydroxybutanoyl-[acyl-carrier protein]  (intracellular)
   Genes: CPj0296
   KEGG R04533

20. (3R)-3-Hydroxybutanoyl-[acyl-carrier-protein] hydro-lyase, EC 4.2.1.58, 4.2.1.59
   H2O + But-2-enoyl-[acyl-carrier protein] <=> (3R)-3-Hydroxybutanoyl-[acyl-carrier protein]  (intracellular)
   Genes: CPj0651
   KEGG R04428

21. Tetradecanoyl-[acyl-carrier protein]:malonyl-CoA C-acyltransferase(decarboxylating, oxoacyl- and enoyl-reducing and thioester-hydrolysing), EC 1.3.1.10, 2.3.1.85
   H(+) + trans-Tetradec-2-enoyl-[acp] + NADPH <=> NADP(+) + myristoyl-[acyl-carrier protein]  (intracellular)
   Genes: CPj0406
   KEGG R04967

22. Tetradecanoyl-[acyl-carrier protein]:malonyl-[acyl-carrier-protein] C-acyltransferase (decarboxylating), EC 2.3.1.179, 2.3.1.180, 2.3.1.41, 2.3.1.85, 2.3.1.86
   CO(2) + 3-oxopalmitoyl-[acyl-carrier protein] + holo-[acyl-carrier protein] <=> carboxyacetyl-[acyl-carrier protein] + myristoyl-[acyl-carrier protein]  (intracellular)
   Genes: CPj0916
   KEGG R04968

23. Acyl-[acyl-carrier-protein]:malonyl-[acyl-carrier-protein] C-acyltransferase (decarboxylating), EC 2.3.1.179, 2.3.1.180, 2.3.1.41, 2.3.1.85, 2.3.1.86
   acetyl-[acyl-carrier protein] + carboxyacetyl-[acyl-carrier protein] <=> acetoacetyl-[acyl-carrier protein] + CO(2) + holo-[acyl-carrier protein]  (intracellular)
   Genes: CPj0298 or CPj0916
   KEGG R04355

24. acetyl-CoA:[acyl-carrier-protein] S-acetyltransferase, EC 2.3.1.179, 2.3.1.180, 2.3.1.38, 2.3.1.41, 2.3.1.85, 2.3.1.86
   CoA + acetyl-[acyl-carrier protein] <=> acetyl-CoA(4-) + holo-[acyl-carrier protein]  (intracellular)
   Genes: CPj0298
   KEGG R01624

25. dodecanoyl-[acyl-carrier-protein]:malonyl-[acyl-carrier-protein] C-acyltransferase (decarboxylating), EC 2.3.1.179, 2.3.1.180, 2.3.1.41, 2.3.1.85, 2.3.1.86
   CO(2) + 3-Oxotetradecanoyl-[acp] + holo-[acyl-carrier protein] <=> carboxyacetyl-[acyl-carrier protein] + a dodecanoyl-[acp]  (intracellular)
   Genes: CPj0916
   KEGG R04726

26. Dodecanoyl-[acyl-carrier protein]:malonyl-CoA C-acyltransferase(decarboxylating, oxoacyl- and enoyl-reducing), EC 1.3.1.9, 2.3.1.86
   H(+) + NADH(2-) + trans-Dodec-2-enoyl-[acp] <=> a dodecanoyl-[acp] + NAD(+)  (intracellular)
   Genes: CPj0406
   KEGG R04724

27. Dodecanoyl-[acyl-carrier protein]: malonyl-CoA C-acyltransferase(decarboxylating, oxoacyl- and enoyl-reducing and thioester-hydrolysing), EC 1.3.1.10, 2.3.1.85
   H(+) + trans-Dodec-2-enoyl-[acp] + NADPH <=> NADP(+) + a dodecanoyl-[acp]  (intracellular)
   Genes: CPj0406
   KEGG R04725

28. Dodecanoyl-[acyl-carrier-protein] hydrolase, EC 3.1.2.14, 3.1.2.21
   H2O + a dodecanoyl-[acp] <=> H(+) + laurate + holo-[acyl-carrier protein]  (intracellular)
   KEGG R04014

29. Decanoyl-[acyl-carrier protein]:malonyl-[acyl-carrier-protein] C-acyltransferase (decarboxylating), EC 2.3.1.179, 2.3.1.180, 2.3.1.41, 2.3.1.85, 2.3.1.86
   CO(2) + 3-Oxododecanoyl-[acp] + holo-[acyl-carrier protein] <=> decanoyl-[acyl-carrier protein] + carboxyacetyl-[acyl-carrier protein]  (intracellular)
   Genes: CPj0916
   KEGG R04963

30. Decanoyl-[acyl-carrier protein]:malonyl-CoA C-acyltransferase(decarboxylating, oxoacyl- and enoyl-reducing), EC 1.3.1.9, 2.3.1.86
   H(+) + NADH(2-) + trans-Dec-2-enoyl-[acp] <=> decanoyl-[acyl-carrier protein] + NAD(+)  (intracellular)
   Genes: CPj0406
   KEGG R04961

31. Decanoyl-[acyl-carrier protein]:malonyl-CoA C-acyltransferase(decarboxylating, oxoacyl- and enoyl-reducing and thioester-hydrolysing), EC 1.3.1.10, 2.3.1.85
   H(+) + trans-Dec-2-enoyl-[acp] + NADPH <=> decanoyl-[acyl-carrier protein] + NADP(+)  (intracellular)
   Genes: CPj0406
   KEGG R04962

32. Octanoyl-[acyl-carrier protein]:malonyl-CoA C-acyltransferase(decarboxylating, oxoacyl- and enoyl-reducing and thioester-hydrolysing), EC 1.3.1.10, 2.3.1.85
   H(+) + trans-Oct-2-enoyl-[acp] + NADPH <=> NADP(+) + octanoyl-[acyl-carrier protein]  (intracellular)
   Genes: CPj0406
   KEGG R04959

33. Hexanoyl-[acyl-carrier protein]:oxoacyl- and enoyl-reducing and thioester-hydrolysing), EC 1.3.1.10, 2.3.1.85
   H(+) + trans-Hex-2-enoyl-[acp] + NADPH <=> Hexanoyl-[acp] + NADP(+)  (intracellular)
   Genes: CPj0406
   KEGG R04956

34. hexanoyl-[acyl-carrier protein]:malonyl-[acyl-carrier-protein] C-acyltransferase (decarboxylating), EC 2.3.1.179, 2.3.1.180, 2.3.1.41, 2.3.1.85, 2.3.1.86
   CO(2) + 3-Oxooctanoyl-[acp] + holo-[acyl-carrier protein] <=> carboxyacetyl-[acyl-carrier protein] + Hexanoyl-[acp]  (intracellular)
   Genes: CPj0916
   KEGG R04957

35. Hexanoyl-[acyl-carrier protein]:malonyl-CoA C-acyltransferase(decarboxylating, oxoacyl- and enoyl-reducing), EC 1.3.1.9, 2.3.1.86
   H(+) + NADH(2-) + trans-Hex-2-enoyl-[acp] <=> Hexanoyl-[acp] + NAD(+)  (intracellular)
   Genes: CPj0406
   KEGG R04955

36. Tetradecanoyl-[acyl-carrier protein]:malonyl-CoA C-acyltransferase(decarboxylating, oxoacyl- and enoyl-reducing), EC 1.3.1.9, 2.3.1.86
   H(+) + NADH(2-) + trans-Tetradec-2-enoyl-[acp] <=> myristoyl-[acyl-carrier protein] + NAD(+)  (intracellular)
   Genes: CPj0406
   KEGG R04966

37. Octanoyl-[acyl-carrier protein]:malonyl-CoA C-acyltransferase(decarboxylating, oxoacyl- and enoyl-reducing), EC 1.3.1.9, 2.3.1.86
   H(+) + NADH(2-) + trans-Oct-2-enoyl-[acp] <=> NAD(+) + octanoyl-[acyl-carrier protein]  (intracellular)
   Genes: CPj0406
   KEGG R04958

38. Butyryl-[acyl-carrier protein]:malonyl-CoA C-acyltransferase(decarboxylating, oxoacyl- and enoyl-reducing), EC 1.3.1.9, 2.3.1.86
   H(+) + NADH(2-) + But-2-enoyl-[acyl-carrier protein] <=> Butyryl-[acp] + NAD(+)  (intracellular)
   Genes: CPj0406
   KEGG R04429

39. butyryl-[acyl-carrier protein]:malonyl-[acyl-carrier-protein] C-acyltransferase (decarboxylating), EC 2.3.1.179, 2.3.1.180, 2.3.1.41, 2.3.1.85, 2.3.1.86
   CO(2) + 3-Oxohexanoyl-[acp] + holo-[acyl-carrier protein] <=> carboxyacetyl-[acyl-carrier protein] + Butyryl-[acp]  (intracellular)
   Genes: CPj0916
   KEGG R04952

40. Butyryl-[acyl-carrier protein]:malonyl-CoA C-acyltransferase(decarboxylating, oxoacyl- and enoyl-reducing and thioester-hydrolysing), EC 1.3.1.10
   H(+) + But-2-enoyl-[acyl-carrier protein] + NADPH <=> Butyryl-[acp] + NADP(+)  (intracellular)
   Genes: CPj0406
   KEGG R04430

41. Octanoyl-[acyl-carrier protein]:malonyl-[acyl-carrier-protein] C-acyltransferase (decarboxylating), EC 2.3.1.179, 2.3.1.180, 2.3.1.41, 2.3.1.85, 2.3.1.86
   CO(2) + 3-Oxodecanoyl-[acp] + holo-[acyl-carrier protein] <=> carboxyacetyl-[acyl-carrier protein] + octanoyl-[acyl-carrier protein]  (intracellular)
   Genes: CPj0916
   KEGG R04960

42. Malonyl-CoA:[acyl-carrier-protein] S-malonyltransferase, EC 2.3.1.0, 2.3.1.39, 2.3.1.85, 2.3.1.86
   CoA + carboxyacetyl-[acyl-carrier protein] <=> malonyl-CoA(5-) + holo-[acyl-carrier protein]  (intracellular)
   Genes: CPj0297
   KEGG R01626

43. Acetyl-CoA:carbon-dioxide ligase (ADP-forming), EC 6.4.1.2
   H(+) + malonyl-CoA(5-) + ADP + phosphate <=> acetyl-CoA(4-) + ATP + bicarbonate  (intracellular)
   Genes: CPj0058 or CPj0182 or CPj0183 or CPj0414
   KEGG R00742

Subsystem: Fatty acid biosynthesis